Nucleotide interconversion in Escherichia coli KTE1
Subsystem of AGORA2 Escherichia coli KTE1, a genome-scale metabolic model of Escherichia coli KTE1, version 2.01. It holds 86 reactions and 73 genes.

1. 2,3-Cyclic UMP 3-nucleotidohydrolase, EC 3.1.4.16
   2,3-cyclic UMP(1-) + H2O → 3-UMP(2-) + H+  (cytosol)
   Genes: WAS_RS08585

2. 2,3-Cyclic CMP 3-nucleotidohydrolase, EC 3.1.4.16
   2,3-Cyclic CMP + H2O → 3-cmp + H+  (cytosol)
   Genes: WAS_RS08585

3. 2,3-Cyclic AMP 3-nucleotidohydrolase, EC 3.1.4.16
   2,3-Cyclic AMP + H2O → 3-AMP(2-) + H+  (cytosol)
   Genes: WAS_RS08585

4. 2,3-Cyclic GMP 3-nucleotidohydrolase, EC 3.1.4.16
   2,3-Cyclic GMP + H2O → 3-GMP + H+  (cytosol)
   Genes: WAS_RS08585

5. Adenylate Kinase, EC 2.7.4.3
   AMP + ATP ⇌ 2 ADP  (cytosol)
   Genes: 1169315.3.1187_17.peg

6. Adentylate Kinase (GTP), EC 2.7.4.10, 2.7.4.4
   AMP + GTP ⇌ ADP + GDP  (cytosol)
   Genes: 1169315.3.1187_17.peg

7. Adenylate Cyclase, EC 4.6.1.1
   ATP → 3,5-cyclic AMP(1-) + Diphosphate  (cytosol)
   Genes: (WAS_RS11430 or WAS_RS15280 or WP_000281696.1) or (WAS_RS11430 or WP_000281696.1 or WAS_RS15280)

8. 3, 5-Cyclic-Nucleotide Phosphodiesterase, EC 3.1.4.17, 3.1.4.53
   3,5-cyclic AMP(1-) + H2O → AMP + H+  (cytosol)
   Genes: WAS_RS15370

9. ADPribose Diphosphatase, EC 3.6.1.13
   ADPribose + H2O → AMP + 2 H+ + alpha-D-Ribose 5-phosphate  (cytosol)
   Genes: WP_000917117.1 or WAS_RS15360

10. AMP nucleosidase, EC 3.2.2.4
   AMP + H2O → Adenine + alpha-D-Ribose 5-phosphate  (cytosol)
   Genes: WP_001060231.1 or WAS_RS21060

11. adenine deaminase, EC 3.5.4.2
   Adenine + H2O + H+ → Hypoxanthine + Ammonium  (cytosol)
   Genes: WAS_RS12120 or WP_001065715.1

12. hypoxanthine dehydrogenase, EC 1.17.1.4
   H2O + Hypoxanthine + NAD+ → H+ + NADH + Xanthine  (cytosol)
   Genes: WAS_RS06250 or WAS_RS16565 or WAS_RS16560 or WAS_RS16555

13. Purine-Nucleoside Phosphorylase (Xanthosine), EC 2.4.2.-, 2.4.2.1
   phosphate + xanthosine ⇌ alpha-D-Ribose 1-phosphate + Xanthine  (cytosol)
   Genes: WAS_RS07585 or WP_000224877.1

14. Purine-Nucleoside Phosphorylase (Adenosine), EC 2.4.2.1
   Adenosine + phosphate ⇌ Adenine + alpha-D-Ribose 1-phosphate  (cytosol)
   Genes: WAS_RS07585 or WP_000224877.1

15. Ap4A hydrolase, EC 3.6.1.41
   P(1),P(4)-bis(5-adenosyl) tetraphosphate(4-) + H2O → 2 ADP + 2 H+  (cytosol)
   Genes: WAS_RS07240

16. 3, 5-Bisphosphate Nucleotidase, EC 3.1.3.7, 3.1.3.97
   H2O + adenosine 3,5-bismonophosphate(4-) → AMP + phosphate  (cytosol)
   Genes: WAS_RS08580

17. 3,5-Cyclic-nucleotide 5-nucleotidohydrolase
   3,5-Cyclic nucleotide + H2O ⇌ Nucleoside 5-phosphate  (cytosol)
   Genes: WAS_RS15370

18. ATPcytidine 5-Phosphotransferase, EC 2.7.1.213, 2.7.1.48
   ATP + Cytidine → ADP + CMP + H+  (cytosol)
   Genes: WAS_RS20420 or WP_001295424.1 or (WAS_RS16935 or WP_000808352.1)

19. cytidine kinase (GTP), EC 2.7.1.213, 2.7.1.48
   Cytidine + GTP → CMP + GDP + H+  (cytosol)
   Genes: WAS_RS20420 or WP_001295424.1 or (WP_000808352.1 or WAS_RS16935)

20. Cytidylate Kinase (CMP), EC 2.7.4.14, 2.7.4.25
   ATP + CMP ⇌ ADP + CDP  (cytosol)
   Genes: WAS_RS02300 or WP_000125016.1

21. adenylate kinase (CTP)
   AMP + CTP ⇌ ADP + CDP  (cytosol)
   Genes: 1169315.3.1187_17.peg

22. Nucleoside-Diphosphate Kinase (ATP:CDP), EC 2.7.4.6
   ATP + CDP ⇌ ADP + CTP  (cytosol)
   Genes: WAS_RS18295 or WP_000963837.1

23. dCTP deaminase, EC 3.5.4.13
   CTP + H2O + H+ → Ammonium + UTP  (cytosol)
   Genes: WAS_RS20425 or WP_001234777.1

24. CTP Synthase (NH3), EC 6.3.4.2
   ATP + Ammonium + UTP → ADP + CTP + 2 H+ + phosphate  (cytosol)
   Genes: WAS_RS17040 or (WAS_RS14700 or WP_000207680.1)

25. ribonucleoside-triphosphate reductase (CTP), EC 1.17.4.2
   CTP + Reduced thioredoxin → dCTP + H2O + Oxidized thioredoxin  (cytosol)
   Genes: WAS_RS08485

26. adenylate kinase (dCTP)
   AMP + dCTP ⇌ ADP + dCDP  (cytosol)
   Genes: 1169315.3.1187_17.peg

27. Cytidylate Kinase (dCMP), EC 2.7.4.13, 2.7.4.14, 2.7.4.25
   ATP + dCMP ⇌ ADP + dCDP  (cytosol)
   Genes: WAS_RS02300 or WP_000125016.1

28. Nucleoside-Diphosphate Kinase (ATP:dCDP), EC 2.7.4.6
   ATP + dCDP ⇌ ADP + dCTP  (cytosol)
   Genes: WAS_RS18295 or WP_000963837.1

29. dCTP deaminase, EC 3.5.4.13
   dCTP + H2O + H+ → dUTP + Ammonium  (cytosol)
   Genes: WAS_RS20425 or WP_001234777.1

30. adenylate kinase (dUTP)
   AMP + dUTP ⇌ ADP + dUDP  (cytosol)
   Genes: 1169315.3.1187_17.peg

31. Nucleoside-Diphosphate Kinase (ATP:dUDP), EC 2.7.4.6
   ATP + dUDP ⇌ ADP + dUTP  (cytosol)
   Genes: WAS_RS18295 or WP_000963837.1

32. ATP:dUMP Phosphotransferase, EC 3.2.1.18
   ATP + dUMP ⇌ ADP + dUDP  (cytosol)
   Genes: WAS_RS12280 or WP_001295237.1 or WAS_RS09185

33. UTPcytidine 5-phosphotransferase, EC 2.7.1.48
   Cytidine + UTP → CMP + H+ + UDP  (cytosol)
   Genes: WAS_RS20420 or WP_001295424.1 or (WP_000808352.1 or WAS_RS16935)

34. Nucleoside-Diphosphate Kinase (ATP:UDP), EC 2.7.4.6
   ATP + UDP ⇌ ADP + UTP  (cytosol)
   Genes: 1169315.3.3529_16.peg

35. ribonucleoside-triphosphate reductase (UTP), EC 1.17.4.2
   Reduced thioredoxin + UTP → dUTP + H2O + Oxidized thioredoxin  (cytosol)
   Genes: WAS_RS08485

36. Uridine triphosphate:AMP phosphotransferase, EC 2.7.4.10
   AMP + UTP ⇌ ADP + UDP  (cytosol)
   Genes: 1169315.3.1187_17.peg

37. Ribonucleoside-Diphosphate Reductase (CDP), EC 1.17.4.1
   CDP + Reduced thioredoxin → dCDP + H2O + Oxidized thioredoxin  (cytosol)
   Genes: WAS_RS19600 or (WAS_RS17560 and WAS_RS17555 and WAS_RS17565) or WAS_RS19605

38. Deoxyguanylate Kinase (dGMP:ATP), EC 2.7.4.12, 2.7.4.13, 2.7.4.8
   ATP + dGMP ⇌ ADP + dGDP  (cytosol)
   Genes: (WAS_RS12280 or WAS_RS09185 or WP_001295237.1) or (WP_001295237.1 or WAS_RS09185 or WAS_RS12280)

39. adenylate kinase (dGTP)
   AMP + dGTP ⇌ ADP + dGDP  (cytosol)
   Genes: 1169315.3.1187_17.peg

40. Nucleoside-Diphosphate Kinase (ATP:dGDP), EC 2.7.4.6
   ATP + dGDP ⇌ ADP + dGTP  (cytosol)
   Genes: WAS_RS18295 or WP_000963837.1

41. Nucleoside triphosphate tripolyhydrolase, EC 3.1.5.1
   dGTP + H2O → Deoxyguanosine + triphosphate(5-)  (cytosol)
   Genes: WP_000057068.1

42. adenylate kinase (Inorganic triphosphate), EC 2.7.4.3
   AMP + triphosphate(5-) ⇌ ADP + Diphosphate  (cytosol)
   Genes: WAS_RS05005 or WP_001220233.1

43. Deoxyuridine Kinase (ATP:Deoxyuridine), EC 2.7.1.145, 2.7.1.21
   ATP + Deoxyuridine → ADP + dUMP + H+  (cytosol)
   Genes: (WAS_RS00305 or WP_000068076.1) or WP_001173673.1

44. Thymidylate Synthase, EC 2.1.1.45
   dUMP + 5,10-Methylenetetrahydrofolate → 7,8-Dihydrofolate + dTMP  (cytosol)
   Genes: 1169315.3.3851_20.peg

45. DTMP Kinase, EC 2.7.4.12, 2.7.4.13, 2.7.4.9
   ATP + dTMP → ADP + dTDP  (cytosol)
   Genes: WP_001257002.1 or WAS_RS01460

46. adenylate kinase (dTTP)
   AMP + dTTP ⇌ ADP + dTDP  (cytosol)
   Genes: 1169315.3.1187_17.peg

47. Nucleoside-Diphosphate Kinase (ATP:dTDP), EC 2.7.4.6
   ATP + dTDP ⇌ ADP + dTTP  (cytosol)
   Genes: WAS_RS18295 or WP_000963837.1

48. Deoxyuridine Phosphorylase, EC 2.4.2.1, 2.4.2.2, 2.4.2.3, 2.4.2.4
   Deoxyuridine + phosphate ⇌ 2-Deoxy-D-ribose 1-phosphate + uracil  (cytosol)
   Genes: WAS_RS07585 or WP_000224877.1

49. guanosine-5-triphosphate,3-diphosphate diphosphatase, EC 3.6.1.40
   Guanosine 3-diphosphate 5-triphosphate + H2O → H+ + phosphate + Guanosine 3,5-bis(diphosphate)  (cytosol)
   Genes: WAS_RS11570 or WP_001309088.1

50. guanosine-3,5-bis(diphosphate) 3-diphosphatase, EC 3.1.7.2
   H2O + Guanosine 3,5-bis(diphosphate) → GDP + Diphosphate  (cytosol)
   Genes: WAS_RS12270 or WAS_RS17030

51. Inosine hydrolase, EC 3.2.2.8
   H2O + Inosine → Hypoxanthine + D-ribose  (cytosol)
   Genes: WAS_RS07335 or WAS_RS19960

52. Nucleoside-Diphosphate Kinase (ATP:GDP), EC 2.7.4.6
   ATP + GDP ⇌ ADP + GTP  (cytosol)
   Genes: WAS_RS18295 or WP_000963837.1

53. Nucleoside-Diphosphate Kinase (ATP:DIDP), EC 2.7.4.6
   ATP + dIDP ⇌ ADP + dITP(4-)  (cytosol)
   Genes: WP_000963837.1

54. ATP:nucleoside-phosphate phosphotransferase
   ATP + Nucleoside phosphate ⇌ ADP + Nucleoside diphosphate  (cytosol)
   Genes: WP_001295237.1 or WAS_RS09185 or WAS_RS12280

55. 5-Nucleotidase (dAMP), EC 3.1.3.5, 3.1.3.89
   dAMP(2-) + H2O → 2-deoxyadenosine + phosphate  (cytosol)
   Genes: WAS_RS10770 or WAS_RS04975

56. Deoxyadenosine Deaminase, EC 3.5.4.4
   2-deoxyadenosine + H2O + H+ → Deoxyinosine + Ammonium  (cytosol)
   Genes: WP_000567490.1 or WAS_RS22815

57. 5-Nucleotidase (AMP), EC 3.1.3.5
   AMP + H2O → Adenosine + phosphate  (cytosol)
   Genes: WAS_RS04975 or WAS_RS10770

58. Adenosine Kinase, EC 2.7.1.20, 2.7.1.74
   Adenosine + ATP → ADP + AMP + H+  (cytosol)
   Genes: WP_001269513.1 or WAS_RS06985

59. 5-Nucleotidase (dGMP), EC 3.1.3.5, 3.1.3.89
   dGMP + H2O → Deoxyguanosine + phosphate  (cytosol)
   Genes: WAS_RS10770 or WAS_RS04975

60. 3, 5-Cyclic-Nucleotide Phosphodiesterase, EC 3.1.4.17, 3.1.4.35
   3,5-cyclic GMP(1-) + H2O → GMP + H+  (cytosol)
   Genes: WAS_RS15370

61. Guanylate Kinase (GMP:ATP), EC 2.7.4.8
   ATP + GMP ⇌ ADP + GDP  (cytosol)
   Genes: (WAS_RS12280 or WAS_RS09185 or WP_001295237.1) or (WAS_RS09185 or WP_001295237.1 or WAS_RS12280)

62. guanylate kinase (GMPdATP), EC 2.7.4.8
   dATP + GMP ⇌ dADP + GDP  (cytosol)
   Genes: WAS_RS09185 or WP_001295237.1 or WAS_RS12280

63. adenylate kinase (dATP)
   AMP + dATP ⇌ ADP + dADP  (cytosol)
   Genes: 1169315.3.1187_17.peg

64. Nucleoside-Diphosphate Kinase (ATP:dADP), EC 2.7.4.6
   ATP + dADP ⇌ ADP + dATP  (cytosol)
   Genes: WAS_RS18295 or WP_000963837.1

65. ATP:AMP Phosphotransferase Ec:2.7.4.11
   ATP + dAMP(2-) ⇌ ADP + dADP  (cytosol)
   Genes: WAS_RS05005 or WP_001220233.1

66. GMP Reductase, EC 1.7.1.7
   GMP + 2 H+ + NADPH → IMP + NADP+ + Ammonium  (cytosol)
   Genes: 1169315.3.769.peg

67. Adenylosuccinate Synthase, EC 6.3.4.4
   L-aspartate + GTP + IMP → N6-(1,2-Dicarboxyethyl)-AMP + GDP + 2 H+ + phosphate  (cytosol)
   Genes: 1169315.3.369.peg

68. IMP Dehydrogenase, EC 1.1.1.205
   H2O + IMP + NAD+ → H+ + NADH + Xanthosine 5-phosphate  (cytosol)
   Genes: 1169315.3.3513_19.peg

69. GMP Synthase, EC 6.3.5.2
   ATP + L-glutamine + H2O + Xanthosine 5-phosphate → AMP + L-glutamate + GMP + 2 H+ + Diphosphate  (cytosol)
   Genes: 1169315.3.3514_17.peg

70. 5-Nucleotidase (GMP), EC 3.1.3.5
   GMP + H2O → Guanosine + phosphate  (cytosol)
   Genes: WAS_RS10770 or WAS_RS04975

71. Guanosine ribohydrolase, EC 3.2.2.1
   Guanosine + H2O → Guanine + D-ribose  (cytosol)
   Genes: WAS_RS19960 or WAS_RS07335

72. guanosine kinase, EC 2.7.1.73
   ATP + Guanosine → ADP + GMP + H+  (cytosol)
   Genes: WAS_RS04990

73. Guanosine Aminohydrolase, EC 3.5.4.15
   Guanosine + H2O + H+ ⇌ Ammonium + xanthosine  (cytosol)
   Genes: WAS_RS20600

74. Xanthosine hydrolase, EC 3.2.2.8
   H2O + xanthosine → D-ribose + Xanthine  (cytosol)
   Genes: WAS_RS19960 or WAS_RS07335

75. 5-Nucleotidase (XMP), EC 3.1.3.5
   H2O + Xanthosine 5-phosphate → phosphate + xanthosine  (cytosol)
   Genes: WAS_RS10770 or WAS_RS04975

76. Ribonucleoside-Diphosphate Reductase (ADP), EC 1.17.4.1
   ADP + Reduced thioredoxin → dADP + H2O + Oxidized thioredoxin  (cytosol)
   Genes: WAS_RS19600 or (WAS_RS17555 and WAS_RS17565 and WAS_RS17560) or WAS_RS19605

77. Ribonucleoside-Diphosphate Reductase (GDP), EC 1.17.4.1
   GDP + Reduced thioredoxin → dGDP + H2O + Oxidized thioredoxin  (cytosol)
   Genes: WAS_RS19600 or (WAS_RS17560 and WAS_RS17555 and WAS_RS17565) or WAS_RS19605

78. Ribonucleoside-Diphosphate Reductase (UDP), EC 1.17.4.1
   Reduced thioredoxin + UDP → dUDP + H2O + Oxidized thioredoxin  (cytosol)
   Genes: WAS_RS19600 or (WAS_RS17560 and WAS_RS17565 and WAS_RS17555) or WAS_RS19605

79. ribonucleoside-triphosphate reductase (ATP), EC 1.17.4.2
   ATP + Reduced thioredoxin → dATP + H2O + Oxidized thioredoxin  (cytosol)
   Genes: WAS_RS08485

80. ribonucleoside-triphosphate reductase (GTP), EC 1.17.4.2
   GTP + Reduced thioredoxin → dGTP + H2O + Oxidized thioredoxin  (cytosol)
   Genes: WAS_RS08485

81. Sulfate Adenylyltransferase, EC 2.7.7.4
   ATP + H+ + sulfate → 5-adenylyl sulfate(2-) + Diphosphate  (cytosol)
   Genes: 1169315.3.3766_9.peg or 1169315.3.3767_10.peg

82. Adenylyl-Sulfate Kinase, EC 2.7.1.25
   5-adenylyl sulfate(2-) + ATP → ADP + H+ + Phosphoadenosine phosphosulfate  (cytosol)
   Genes: 1169315.3.3765.peg

83. Thymidine Kinase (ATP:Thymidine), EC 2.7.1.145, 2.7.1.21
   ATP + Thymidine → ADP + dTMP + H+  (cytosol)
   Genes: (WP_000068076.1 or WAS_RS00305) or WP_001173673.1

84. UMP Kinase, EC 2.7.4.14, 2.7.4.22, 2.7.4.4
   ATP + UMP ⇌ ADP + UDP  (cytosol)
   Genes: (WAS_RS05005 or WP_001220233.1) or (WAS_RS12280 or WAS_RS09185 or WP_001295237.1)

85. ITPcytidine 5-phosphotransferase, EC 2.7.4.14
   Cytidine + ITP(3-) → CMP + H+ + IDP(3-)  (cytosol)
   Genes: (WP_000125016.1 or WAS_RS02300) or (WAS_RS16935 or WP_000808352.1)

86. Nucleoside-Diphosphate Kinase (ATP:IDP), EC 2.7.4.6
   ATP + IDP(3-) ⇌ ADP + ITP(3-)  (cytosol)
   Genes: WAS_RS18295 or WP_000963837.1